One subsystem of iAC560 (opencobra/m_model_collection), a genome-scale metabolic model of Leishmania major strain Friedlin: 16 reactions and 18 genes.
The model file names no subsystems; reactions are grouped by the subsystem or pathway that their identifiers have in BiGG, VMH, KEGG or MetaCyc, so a group may be only a fragment of its pathway.

reaction | equation | compartment | EC | gene rule | PMID
acetylornithine deacetylase | H2O + N2 Acetyl L ornithine → Acetate + L Ornithine | cytosol | 3.5.1.14, 3.5.1.16 | LmjF20.1550 [LmjF20_DOT_1550] or LmjF20.1560 [LmjF20_DOT_1560] or LmjF20.1570 [LmjF20_DOT_1570] or LmjF30.1380 [LmjF30_DOT_1380] or LmjF31.1130 [LmjF31_DOT_1130] or LmjF07.0270 [LmjF07_DOT_0270] or LmjF31.1810 [LmjF31_DOT_1810] | -
ornithine decarboxylase | H + L Ornithine → CO2 + Putrescine | cytosol | 4.1.1.17 | LmjF12.0280 [LmjF12_DOT_0280] | -
spermidine synthase | S Adenosylmethioninamine + Putrescine → H + Spermidine + 5 Methylthioadenosine | cytosol | 2.5.1.16 | LmjF04.0580 [LmjF04_DOT_0580] | -
5'-methylthioadenosine phosphorylase | Phosphate + 5 Methylthioadenosine → Adenine + 5 Methylthio 5 deoxy D ribose 1 phosphate | cytosol | 2.4.2.28 | LmjF05.0830 [LmjF05_DOT_0830] | -
5-methylthioribose-1-phosphate isomerase | 5 Methylthio 5 deoxy D ribose 1 phosphate ⇌ 5 Methylthio 5 deoxy D ribulose 1 phosphate | cytosol | 5.3.1.23 | LmjF36.4930 [LmjF36_DOT_4930] | -
5-Methylthio-5-deoxy-D-ribulose 1-phosphate dehydratase | 5 Methylthio 5 deoxy D ribulose 1 phosphate → H2O + 2 3 diketo5 methylthio 1 phosphopentane | cytosol | 4.2.1.109 | LmjF28.1840 [LmjF28_DOT_1840] | -
agmatinase | Agmatine + H2O → Urea + Putrescine | cytosol | 3.5.3.11 | LmjF23.0070 [LmjF23_DOT_0070] | -
arginase | L Arginine + H2O → L Ornithine + Urea | glycosome | - | LmjF35.1480 [LmjF35_DOT_1480] | -
glutamate 5-kinase | L Glutamate + ATP → L Glutamate 5 phosphate + ADP | cytosol | 2.7.2.11 | LmjF26.2710 [LmjF26_DOT_2710] | -
glutamate-5-semialdehyde dehydrogenase | L Glutamate 5 phosphate + H + Nicotinamide adenine dinucleotide phosphate reduced ⇌ Phosphate + L Glutamate 5 semialdehyde + Nicotinamide adenine dinucleotide phosphate | cytosol | - | LmjF32.3140 [LmjF32_DOT_3140] | -
L-glutamate 5-semialdehyde dehydratase (spontaneous) | L Glutamate 5 semialdehyde ⇌ H2O + 1 Pyrroline 5 carboxylate + H | cytosol | - | - | -
L-hydroxyproline reductase (NAD) | 2 H + Nicotinamide adenine dinucleotide reduced + L 1 Pyrroline 3 hydroxy 5 carboxylate → trans 4 Hydroxy L proline + Nicotinamide adenine dinucleotide | cytosol | 1.5.1.12, 1.5.1.2 | LmjF13.1680 [LmjF13_DOT_1680] | -
L-hydroxyproline dehydrogenase (NAD), mitochondrial | Nicotinamide adenine dinucleotide + trans 4 Hydroxy L proline → L 1 Pyrroline 3 hydroxy 5 carboxylate + Nicotinamide adenine dinucleotide reduced + 2 H | mitochondria | 1.5.1.12, 1.5.1.2 | LmjF03.0200 [LmjF03_DOT_0200] | -
L-1-Pyrroline-3-hydroxy-5-carboxylate spontaneous conversion to L-4-Hydroxyglutamate semialdehyde, mitochondrial | L 1 Pyrroline 3 hydroxy 5 carboxylate + H + H2O ⇌ C05938 | mitochondria | - | - | -
L-4-hydroxyglutamate semialdehyde dehydrogenase, mitochondrial | C05938 + Nicotinamide adenine dinucleotide + H2O ⇌ Nicotinamide adenine dinucleotide reduced + 2 H + 4 Hydroxy L glutamate | mitochondria | 1.2.1, 1.2.1.88 | LmjF03.0200 [LmjF03_DOT_0200] | -
L-hydroxyproline dehydrogenase (NADP), mitochondrial | Nicotinamide adenine dinucleotide phosphate + trans 4 Hydroxy L proline → L 1 Pyrroline 3 hydroxy 5 carboxylate + Nicotinamide adenine dinucleotide phosphate reduced + 2 H | mitochondria | 1.5.1.12, 1.5.1.2 | LmjF03.0200 [LmjF03_DOT_0200] | -

Genes: LmjF03.0200, LmjF20.1550, LmjF20.1560, LmjF20.1570, LmjF30.1380, LmjF31.1130, LmjF07.0270, LmjF31.1810, LmjF23.0070, LmjF35.1480, LmjF32.3140, LmjF26.2710, LmjF13.1680, LmjF28.1840, LmjF05.0830, LmjF36.4930, LmjF12.0280, LmjF04.0580

Subsystem: Arginine and proline metabolism